Fatty acid elongation (odd-chain) in Homo sapiens
Subsystem of model_modified (SysBioChalmers/EnzymeConstrained_humanModels), a genome-scale metabolic model of Homo sapiens. It holds 12 reactions and 12 genes.

1. Very-Long-Chain 3-Oxoacyl Coenzyme A Synthase, EC 2.3.1.199
   H+ + heptadecanoyl-CoA + malonyl-CoA -> 3-oxononadecanoyl-CoA + CO2 + CoA  (cytosol)
   Genes: ELOVL5 or ELOVL1 or ELOVL7 or ELOVL6 or ELOVL2
   Evidence: PMID 10479480

2. Very-Long-Chain 3-Oxoacyl Coenzyme A Reductase, EC 1.1.1.330
   3-oxononadecanoyl-CoA + H+ + NADPH -> 3-hydroxynonadecanoyl-CoA + NADP+  (cytosol)
   Genes: HSD17B12
   Evidence: PMID 10479480

3. Very-Long-Chain (3R)-3-Hydroxyacyl Coenzyme A Dehydratase, EC 4.2.1.134
   3-hydroxynonadecanoyl-CoA -> (2E)-nonadecenoyl-CoA + H2O  (cytosol)
   Genes: HACD3 or HIGD2A or HACD1 or HACD4 or HACD2
   Evidence: PMID 10479480

4. Very-Long-Chain Enoyl Coenzyme A Reductase, EC 1.3.1.93
   (2E)-nonadecenoyl-CoA + H+ + NADPH -> NADP+ + nonadecanoyl-CoA  (cytosol)
   Genes: TECR
   Evidence: PMID 10479480

5. Very-Long-Chain 3-Oxoacyl Coenzyme A Synthase, EC 2.3.1.199
   H+ + malonyl-CoA + nonadecanoyl-CoA -> 3-oxoheneicosanoyl-CoA + CO2 + CoA  (cytosol)
   Genes: ELOVL5 or ELOVL1 or ELOVL7 or ELOVL6 or ELOVL2
   Evidence: PMID 10479480

6. Very-Long-Chain 3-Oxoacyl Coenzyme A Reductase, EC 1.1.1.330
   3-oxoheneicosanoyl-CoA + H+ + NADPH -> 3-hydroxyheneicosanoyl-CoA + NADP+  (cytosol)
   Genes: HSD17B12
   Evidence: PMID 10479480

7. Very-Long-Chain (3R)-3-Hydroxyacyl Coenzyme A Dehydratase, EC 4.2.1.134
   3-hydroxyheneicosanoyl-CoA -> (2E)-heneicosenoyl-CoA + H2O  (cytosol)
   Genes: HACD3 or HIGD2A or HACD1 or HACD4 or HACD2
   Evidence: PMID 10479480

8. Very-Long-Chain Enoyl Coenzyme A Reductase, EC 1.3.1.93
   (2E)-heneicosenoyl-CoA + H+ + NADPH -> heneicosanoyl-CoA + NADP+  (cytosol)
   Genes: TECR
   Evidence: PMID 10479480

9. Very-Long-Chain 3-Oxoacyl Coenzyme A Synthase, EC 2.3.1.199
   H+ + heneicosanoyl-CoA + malonyl-CoA -> 3-oxotricosanoyl-CoA + CO2 + CoA  (cytosol)
   Genes: ELOVL5 or ELOVL1 or ELOVL7 or ELOVL6 or ELOVL2
   Evidence: PMID 10479480

10. Very-Long-Chain 3-Oxoacyl Coenzyme A Reductase, EC 1.1.1.330
   3-oxotricosanoyl-CoA + H+ + NADPH -> 3-hydroxytricosanoyl-CoA + NADP+  (cytosol)
   Genes: HSD17B12
   Evidence: PMID 10479480

11. Very-Long-Chain (3R)-3-Hydroxyacyl Coenzyme A Dehydratase, EC 4.2.1.134
   3-hydroxytricosanoyl-CoA -> (2E)-tricosenoyl-CoA + H2O  (cytosol)
   Genes: HACD3 or HIGD2A or HACD1 or HACD4 or HACD2
   Evidence: PMID 10479480

12. Very-Long-Chain Enoyl Coenzyme A Reductase, EC 1.3.1.93
   (2E)-tricosenoyl-CoA + H+ + NADPH -> NADP+ + tricosanoyl-CoA  (cytosol)
   Genes: TECR
   Evidence: PMID 10479480